KBase model GCF_000196035.1: Transport, extracellular
Organism: Listeria monocytogenes EGD-e
5 reactions and 3 genes.
The model file names no subsystems; reactions are grouped by the subsystem or pathway that their identifiers have in BiGG, VMH, KEGG or MetaCyc, so a group may be only a fragment of its pathway.

- L-Lysine [extracellular space] + H+ [extracellular space] <-> L-Lysine [cytosol] + H+ [cytosol]. L-lysine reversible transport via proton symport, encoded by lmo0798.
- Phosphate [extracellular space] + 3 Na+ [extracellular space] <-> Phosphate [cytosol] + 3 Na+ [cytosol]. phosphate transport in/out via three Na+ symporter (EC 2.A.58.-.-), encoded by lmo0826.
- 2 Phosphate [cytosol] + L-Fucose 1-phosphate [extracellular space] <-> 2 Phosphate [extracellular space] + L-Fucose 1-phosphate [cytosol]. Fucose 1-phosphate transport via phosphate antiport, encoded by uhpT [lmo0838].
- 2 Phosphate [cytosol] + D-mannose-6-phosphate [extracellular space] <-> 2 Phosphate [extracellular space] + D-mannose-6-phosphate [cytosol]. Mannose-6-phosphate transport via phosphate antiport, encoded by uhpT [lmo0838].
- Ca2+ [extracellular space] + H+ [cytosol] -> Ca2+ [cytosol] + H+ [extracellular space]. calcium transport in/out via proton antiporter (EC 2.A.19.-.-), no gene assigned.